One subsystem of SRR9222513.asm1 (Gibbons-Lab/2021_microbiome_course_data), a genome-scale metabolic model of an organism or community that the file does not name: 3 reactions and 4 genes.
The model file names no subsystems; reactions are grouped by the subsystem or pathway that their identifiers have in BiGG, VMH, KEGG or MetaCyc, so a group may be only a fragment of its pathway.

reaction | equation | compartment | EC | gene rule | PMID
Acid phosphatase (FMN) | FMN C17H19N4O9P + H2O -> Phosphate + Riboflavin C17H20N4O6 | cytosol | 3.1.3.102, 3.1.3.2 | k141_149_62 or k141_87_23 | -
GTP cyclohydrolase II | GTP + 3 H2O -> 2 5 Diamino 6 hydroxy 4 5 phosphoribosylamino pyrimidine + Formate + 2 H+ + Diphosphate | cytosol | - | k141_166_1 | -
Diaminohydroxyphosphoribosylaminopyrimidine deaminase | 2 5 Diamino 6 hydroxy 4 5 phosphoribosylamino pyrimidine + H2O + H+ -> 5-Amino-6-(5'-phosphoribosylamino)uracil + Ammonium | cytosol | - | k141_237_26 | -

Genes: k141_149_62, k141_87_23, k141_237_26, k141_166_1

Subsystem: Riboflavin metabolism